One subsystem of KBase model GCF_000281175.1, a genome-scale metabolic model of Caldilinea aerophila DSM 14535 = NBRC 104270: 14 reactions and 12 genes.
The model file names no subsystems; reactions are grouped by the subsystem or pathway that their identifiers have in BiGG, VMH, KEGG or MetaCyc, so a group may be only a fragment of its pathway.

reaction | equation | compartment | EC | gene rule | PMID
L-Tyrosine:2-oxoglutarate aminotransferase | 2-Oxoglutarate + L-Tyrosine <-> L-Glutamate + p-hydroxyphenylpyruvate | cytosol | 2.6.1.1, 2.6.1.5, 2.6.1.57 | (CLDAP_RS05645 and CLDAP_RS12935 and CLDAP_RS04685 and CLDAP_RS17355 and CLDAP_RS09570) or (CLDAP_RS11155 and CLDAP_RS18295) | -
all-trans-octaprenyl-diphosphate:4-hydroxybenzoate 3-octaprenyltransferase | 4-Hydroxybenzoate + Farnesylfarnesylgeraniol -> PPi + H+ + 3-Octaprenyl-4-hydroxybenzoate | cytosol | 2.5.1.-, 2.5.1.39 | - | -
3-octaprenyl-4-hydroxybenzoate carboxy-lyase | H+ + 3-Octaprenyl-4-hydroxybenzoate -> CO2 + 2-Octaprenylphenol | cytosol | 4.1.1.- | - | -
S-adenosyl-L-methionine:3-(all-trans-octaprenyl)benzene-1,2-diol 2-O-methyltransferase | S-Adenosyl-L-methionine + 2-Octaprenyl-6-hydroxyphenol -> S-Adenosyl-homocysteine + H+ + 2-Octaprenyl-6-methoxyphenol | cytosol | 2.1.1.222 | - | -
rxn03397_c0 | S-Adenosyl-L-methionine + 2-Octaprenyl-6-methoxy-1,4-benzoquinone -> S-Adenosyl-homocysteine + H+ + 2-Octaprenyl-3-methyl-6-methoxy-1,4-benzoquinone | cytosol | 2.1.1.201 | - | -
2-Octaprenyl-3-methyl-6-methoxy-1,4-benzoquinone ,NADPH2:oxygen oxidoreductase | NADPH + O2 + H+ + 2-Octaprenyl-3-methyl-6-methoxy-1,4-benzoquinone -> H2O + NADP + 2-Octaprenyl-3-methyl-5-hydroxy-6-methoxy-1,4-benzoquinone | cytosol | 1.14.13.- | - | -
3-demethylubiquinone-9 3-o-methyltransferase | S-Adenosyl-L-methionine + 2-Octaprenyl-3-methyl-5-hydroxy-6-methoxy-1,4-benzoquinone -> S-Adenosyl-homocysteine + H+ + Ubiquinone-8 | cytosol | 2.1.1.64 | - | -
Chorismate hydroxymutase | Chorismate -> Isochorismate | cytosol | 5.4.4.2, 5.4.99.6 | - | -
2-succinyl-5-enolpyruvyl-6-hydroxy-3-cyclohexene-1-carboxylate synthase | 2-Oxoglutarate + H+ + Isochorismate -> CO2 + 2-Succinyl-5-enolpyruvyl-6-hydroxy-3-cyclohexene-1-carboxylate | cytosol | 2.2.1.9 | CLDAP_RS11530 | -
2-succinyl-6-hydroxy-2,4-cyclohexadiene-1-carboxylate synthase | 2-Succinyl-5-enolpyruvyl-6-hydroxy-3-cyclohexene-1-carboxylate -> Pyruvate + SHCHC | cytosol | 4.2.99.20 | - | -
(1R,6R)-6-hydroxy-2-succinylcyclohexa-2,4-diene-1-carboxylate hydrolyase (2-succinylbenzoate-forming) | SHCHC -> H2O + Succinylbenzoate | cytosol | 4.2.1.113 | CLDAP_RS05850 and CLDAP_RS11520 | -
O-Succinylbenzoate:CoA ligase (AMP-forming) | ATP + CoA + Succinylbenzoate -> PPi + AMP + H+ + Succinylbenzoyl-CoA | cytosol | 6.2.1.26 | CLDAP_RS13835 | -
O-Succinylbenzoyl-CoA 1,4-dihydroxy-2-naphthoate-lyase | Succinylbenzoyl-CoA -> CoA + 1-4-Dihydroxy-2-naphthoate | cytosol | 4.1.3.36 | CLDAP_RS11525 | -
4-(2-carboxyphenyl)-4-oxobutanoyl-CoA dehydratase (cyclizing) | H+ + Succinylbenzoyl-CoA -> H2O + 1,4-Dihydroxy-2-naphthoyl-CoA | cytosol | 4.1.3.36 | CLDAP_RS11525 | -

Genes: CLDAP_RS11525, CLDAP_RS05645, CLDAP_RS12935, CLDAP_RS04685, CLDAP_RS17355, CLDAP_RS09570, CLDAP_RS11155, CLDAP_RS18295, CLDAP_RS11530, CLDAP_RS13835, CLDAP_RS05850, CLDAP_RS11520

Subsystem: Ubiquinone and other terpenoid-quinone biosynthesis